Transport in Corynebacterium jeikeium
Subsystem of 38289.55 (emmamglass/PATHGENN), a genome-scale metabolic model of Corynebacterium jeikeium. It holds 34 reactions.
The model file names no subsystems; reactions are grouped by the subsystem or pathway that their identifiers have in BiGG, VMH, KEGG or MetaCyc, so a group may be only a fragment of its pathway.

1. Potassium uptake, EC 1.A.1.-.-
   K+ [extracellular] → K+ [cytosol]

2. Riboflavin reversible mitochondrial transport
   Riboflavin [extracellular] → Riboflavin [cytosol]

3. L-lysine transport via diffusion (extracellular to periplasm)
   L-Lysine [extracellular] → L-Lysine [cytosol]

4. Nicotinamide Transport
   Nicotinamide [extracellular] → Nicotinamide [cytosol]

5. L-tyrosine transport via diffusion (extracellular to periplasm)
   L-Tyrosine [extracellular] → L-Tyrosine [cytosol]

6. phosphate transport via diffusion (extracellular to periplasm)
   Phosphate [extracellular] → Phosphate [cytosol]

7. cytosine transport via diffusion (extracellular to periplasm)
   Cytosine [extracellular] → Cytosine [cytosol]

8. calcium (Ca+2) transport via diffusion (extracellular to periplasm)
   Ca2+ [extracellular] → Ca2+ [cytosol]

9. L-arginine transport via diffusion
   L-Arginine [extracellular] → L-Arginine [cytosol]

10. magnesium transport in/out via permease (no H+), EC 1.A.35.-.-
   Mg [extracellular] → Mg [cytosol]

11. Vitamin B6 Transport (Plasma Membrane)
   Pyridoxol [extracellular] → Pyridoxol [cytosol]

12. tryptophan uptake
   L-Tryptophan [extracellular] → L-Tryptophan [cytosol]

13. -
   L-Proline [extracellular] + L-Glutamate [extracellular] → L-Glutamate [cytosol] + L-Proline [cytosol]

14. manganese transport in via permease (no H+)
   Mn2+ [extracellular] → Mn2+ [cytosol]

15. TRANS-RXN0-240.cp
   BIOT [extracellular] → BIOT [cytosol]

16. L-isoleucine transport via diffusion (extracellular to periplasm)
   L-Isoleucine [extracellular] → L-Isoleucine [cytosol]

17. L-leucine transport via diffusion (extracellular to periplasm)
   L-Leucine [extracellular] → L-Leucine [cytosol]

18. chloride (Cl-1) transport via diffusion (extracellular to periplasm)
   Cl- [extracellular] → Cl- [cytosol]

19. Folate Transport (Plasma Membrane)
   Folate [extracellular] → Folate [cytosol]

20. L-methionine transport via diffusion (extracellular to periplasm)
   L-Methionine [extracellular] → L-Methionine [cytosol]

21. Trans-Rxnavi-26433.Ce.Brachyexp.2-Deoxyribose_2-Deoxyribose
   Thyminose [extracellular] → Thyminose [cytosol]

22. Trans-Rxnbwi-115362.Ce.Maizeexp.His_His
   L-Histidine [extracellular] → L-Histidine [cytosol]

23. cobalt (Co+2) transport via diffusion (extracellular to periplasm)
   Co2+ [extracellular] → Co2+ [cytosol]

24. L-Isoleucine Transport In Via Sodium Symport
   L-Isoleucine [extracellular] + Na+ [extracellular] → L-Isoleucine [cytosol] + Na+ [cytosol]

25. Trans-Rxnbwi-115362.Ce.Maizeexp.Val_Val
   L-Valine [extracellular] → L-Valine [cytosol]

26. Hypoxanthine transport via diffusion (extracellular to periplasm)
   HYXN [extracellular] → HYXN [cytosol]

27. Trans-Rxnbwi-115362.Ce.Maizeexp.Gly_Gly
   Glycine [extracellular] → Glycine [cytosol]

28. L-phenylalanine transport via diffusion (extracellular to periplasm)
   L-Phenylalanine [extracellular] → L-Phenylalanine [cytosol]

29. Na+ Glutamine symporter
   L-Glutamine [extracellular] + Na+ [extracellular] → L-Glutamine [cytosol] + Na+ [cytosol]

30. L-cysteine transport via diffusion (extracellular to periplasm)
   L-Cysteine [extracellular] → L-Cysteine [cytosol]

31. glucose transport via diffusion (extracellular to periplasm)
   D-Glucose [extracellular] → D-Glucose [cytosol]

32. L-threonine transport via diffusion (extracellular to periplasm)
   L-Threonine [extracellular] → L-Threonine [cytosol]

33. Trans-Rxnbwi-115362.Ce.Maizeexp.Asn_Asn
   L-Asparagine [extracellular] → L-Asparagine [cytosol]

34. L-serine transport via diffusion (extracellular to periplasm)
   L-Serine [extracellular] → L-Serine [cytosol]